# Biosynthesis of nucleotide sugars - Candida tropicalis
KEGG pathway ctp01250
Organism: Candida tropicalis (Eukaryotes > Fungi > Ascomycetes > Pichiomycetes)
Genes are placed on KEGG's reference pathway by orthology. The organism may not use every step.
Class: Pathway map

[UDP-GlcNAc biosynthesis, eukaryotes, Fru-6P => UDP-GlcNAc (module M00892, complete in this genome)]
1. D-Fructose 6-phosphate => D-Glucosamine 6-phosphate. L-Glutamine + D-Fructose 6-phosphate <=> L-Glutamate + D-Glucosamine 6-phosphate (R00768, EC 2.6.1.16). Catalysed by glutamine---fructose-6-phosphate transaminase (isomerizing): CTRG_02407.
2. D-Glucosamine 6-phosphate => N-Acetyl-D-glucosamine 6-phosphate. Acetyl-CoA + D-Glucosamine 6-phosphate <=> CoA + N-Acetyl-D-glucosamine 6-phosphate (R02058, EC 2.3.1.4). Catalysed by glucosamine-phosphate N-acetyltransferase: CTRG_01436.
3. N-Acetyl-D-glucosamine 6-phosphate <=> N-Acetyl-alpha-D-glucosamine 1-phosphate (R08193, EC 5.4.2.3). Catalysed by phosphoacetylglucosamine mutase: CTRG_03651.
4. N-Acetyl-alpha-D-glucosamine 1-phosphate => UDP-N-acetyl-alpha-D-glucosamine. UTP + N-Acetyl-alpha-D-glucosamine 1-phosphate <=> Diphosphate + UDP-N-acetyl-alpha-D-glucosamine (R00416, EC 2.7.7.23). Catalysed by UDP-N-acetylglucosamine/UDP-N-acetylgalactosamine diphosphorylase: CTRG_06013.

[UDP-Glc biosynthesis, Glc => UDP-Glc (module M00549, complete in this genome)]
1. alpha-D-Glucose => alpha-D-Glucose 6-phosphate. ATP + alpha-D-Glucose <=> ADP + alpha-D-Glucose 6-phosphate (R01786, EC 2.7.1.1). Catalysed by hexokinase: CTRG_00414, CTRG_03132, CTRG_03726.
2. alpha-D-Glucose 6-phosphate => D-Glucose 1-phosphate. D-Glucose 1-phosphate <=> alpha-D-Glucose 6-phosphate (R00959, EC 5.4.2.2). Catalysed by phosphoglucomutase: CTRG_00819, CTRG_05613.
3. D-Glucose 1-phosphate => UDP-glucose. UTP + D-Glucose 1-phosphate <=> Diphosphate + UDP-glucose (R00289, EC 2.7.7.9). Catalysed by UTP--glucose-1-phosphate uridylyltransferase: CTRG_00517.

[GDP-Man biosynthesis, Man => GDP-Man (module M01015, complete in this genome)]
1. D-Mannose => D-Mannose 6-phosphate. ATP + D-Mannose <=> ADP + D-Mannose 6-phosphate (R01326, EC 2.7.1.1). Catalysed by hexokinase: CTRG_00414, CTRG_03132, CTRG_03726.
2. D-Mannose 6-phosphate <=> D-Mannose 1-phosphate (R01818, EC 5.4.2.8). Catalysed by phosphomannomutase: CTRG_04654.
3. D-Mannose 1-phosphate => GDP-mannose. GTP + D-Mannose 1-phosphate <=> Diphosphate + GDP-mannose (R00885, EC 2.7.7.13). Catalysed by mannose-1-phosphate guanylyltransferase: CTRG_03594.

[UDP-Gal biosynthesis, Gal => UDP-Gal (module M00554, complete in this genome)]
1. alpha-D-Galactose => alpha-D-Galactose 1-phosphate. ATP + alpha-D-Galactose <=> ADP + alpha-D-Galactose 1-phosphate (R01092, EC 2.7.1.6). Catalysed by galactokinase: CTRG_04617.
2. alpha-D-Galactose 1-phosphate => UDP-alpha-D-galactose. UDP-glucose + alpha-D-Galactose 1-phosphate <=> D-Glucose 1-phosphate + UDP-alpha-D-galactose (R00955, EC 2.7.7.12). Catalysed by UDPglucose--hexose-1-phosphate uridylyltransferase: CTRG_04621.

[Further reactions]
* dTDP-glucose => dTDP-4-oxo-6-deoxy-D-glucose. dTDP-glucose <=> dTDP-4-oxo-6-deoxy-D-glucose + H2O (R06513, EC 4.2.1.46). Catalysed by dTDP-glucose 4,6-dehydratase: CTRG_04620.
* D-Fructose 6-phosphate <=> D-Mannose 6-phosphate. D-Mannose 6-phosphate <=> D-Fructose 6-phosphate (R00772, EC 5.3.1.8). Catalysed by mannose-6-phosphate isomerase: CTRG_01997.
* N-Acetyl-alpha-D-galactosamine 1-phosphate => UDP-N-acetyl-D-galactosamine. UTP + N-Acetyl-alpha-D-galactosamine 1-phosphate <=> Diphosphate + UDP-N-acetyl-D-galactosamine (R10183, EC 2.7.7.83). Catalysed by UDP-N-acetylglucosamine/UDP-N-acetylgalactosamine diphosphorylase: CTRG_06013.
* myo-Inositol => D-Glucuronate. myo-Inositol + Oxygen <=> D-Glucuronate + H2O (R01184, EC 1.13.99.1). Catalysed by inositol oxygenase: CTRG_05457.
* UDP-glucose <=> UDP-alpha-D-galactose (R00291, EC 5.1.3.2). Catalysed by UDP-glucose 4-epimerase: CTRG_04618.
* alpha-D-Glucose 6-phosphate <=> D-Fructose 6-phosphate (R13199, EC 5.3.1.9). Catalysed by glucose-6-phosphate isomerase: CTRG_00601.
* D-Fructose => D-Fructose 6-phosphate. ATP + D-Fructose <=> ADP + D-Fructose 6-phosphate (R00760, EC 2.7.1.1). Catalysed by hexokinase: CTRG_00414, CTRG_03132, CTRG_03726.
* D-Glucosamine => D-Glucosamine 6-phosphate. ATP + D-Glucosamine <=> ADP + D-Glucosamine 6-phosphate (R01961, EC 2.7.1.1). Catalysed by hexokinase: CTRG_00414, CTRG_03132, CTRG_03726.

[Modules complete in this genome]
* UDP-Glc biosynthesis, Glc => UDP-Glc (M00549)
* UDP-Gal biosynthesis, Gal => UDP-Gal (M00554)
* UDP-GlcNAc biosynthesis, eukaryotes, Fru-6P => UDP-GlcNAc (M00892)
* GDP-Man biosynthesis, Man => GDP-Man (M01015)
* GDP-Man biosynthesis, Fru-6P => GDP-Man (M01000)
